SRR9219910.asm1 (Gibbons-Lab/2021_microbiome_course_data): Glycerophospholipid metabolism (part 2 of 2)
Organism: an organism or community that the file does not name
161 reactions and 29 genes.
The model file names no subsystems; reactions are grouped by the subsystem or pathway that their identifiers have in BiGG, VMH, KEGG or MetaCyc, so a group may be only a fragment of its pathway.

83. Lysophospholipase L2 (2-acylglycerophosphoglycerol, n-C16:1) (LPLIPAL2G161)
   2-Acyl-sn-glycero-3-phosphoglycerol (n-C16:1) + H2O -> Glycerophosphoglycerol + H+ + Hexadecenoate (n-C16:1)  (cytosol)
   Genes: k141_147_11

84. Phosphatidylglycerol phosphate phosphatase (periplasm, n-C14:0) (PGPP120pp), EC 3.1.3.27
   H2O + Phosphatidylglycerophosphate (didodecanoyl, n-C12:0) -> Phosphatidylglycerol (didodecanoyl, n-C12:0) + Phosphate  (periplasm)
   Genes: k141_198_31 or k141_41_44

85. Cardiolipin synthase (periplasmic, n-C12:0) (CLPNS120pp)
   2 Phosphatidylglycerol (didodecanoyl, n-C12:0) <-> Cardiolipin (tetradodecanoyl, n-C12:0) + Glycerol  (periplasm)
   Genes: k141_13_11 or k141_188_163 or k141_37_17

86. Cardiolipin hydrolase (periplasm, n-C12:0) (CLPNH120pp)
   Cardiolipin (tetradodecanoyl, n-C12:0) + H2O -> H+ + 1,2-didodecanoyl-sn-glycerol 3-phosphate + Phosphatidylglycerol (didodecanoyl, n-C12:0)  (periplasm)

87. Phospholipase A1 (phosphatidate, n-C12:0) (periplasm) (PLIPA1A120pp), EC 3.1.1.32
   H2O + 1,2-didodecanoyl-sn-glycerol 3-phosphate -> 2-dodecanoyl-sn-glycerol 3-phosphate + Dodecanoate (n-C12:0)  (periplasm)
   Genes: k141_147_7

88. Phospholipase A2 (phosphatidate, n-C12:0) (periplasm) (PLIPA2A120pp), EC 3.1.1.4
   H2O + 1,2-didodecanoyl-sn-glycerol 3-phosphate -> 1-dodecanoyl-sn-glycerol 3-phosphate + Dodecanoate (n-C12:0) + H+  (periplasm)
   Genes: k141_147_7

89. Lysophospholipase L1 (2-acylglycerophosphotidate, n-C12:0) (periplasm) (LPLIPAL1A120pp), EC 3.1.1.5
   1-dodecanoyl-sn-glycerol 3-phosphate + H2O -> Dodecanoate (n-C12:0) + Glycerol 3-phosphate + H+  (periplasm)
   Genes: k141_41_119

90. Phospholipase A1 (phosphatidylglycerol, n-C12:0) (periplasm) (PLIPA1G120pp)
   H2O + Phosphatidylglycerol (didodecanoyl, n-C12:0) -> 2-Acyl-sn-glycero-3-phosphoglycerol (n-C12:0) + Dodecanoate (n-C12:0) + H+  (periplasm)
   Genes: k141_147_7

91. Phospholipase A2 (phosphatidylglycerol, n-C12:0) (periplasm) (PLIPA2G120pp)
   H2O + Phosphatidylglycerol (didodecanoyl, n-C12:0) -> 1-Acyl-sn-glycero-3-phosphoglycerol (n-C12:0) + Dodecanoate (n-C12:0) + H+  (periplasm)
   Genes: k141_147_7

92. Lysophospholipase L1 (2-acylglycerophosphoglycerol, n-C12:0) (periplasm) (LPLIPAL1G120pp)
   1-Acyl-sn-glycero-3-phosphoglycerol (n-C12:0) + H2O -> Dodecanoate (n-C12:0) + Glycerophosphoglycerol + H+  (periplasm)
   Genes: k141_41_119

93. Glycerophosphodiester phosphodiesterase (Glycerophosphoglycerol) (GPDDA4pp), EC 3.1.4.46
   Glycerophosphoglycerol + H2O -> Glycerol 3-phosphate + Glycerol + H+  (periplasm)
   Genes: k141_110_36

94. Cardiolipin synthase (periplasmic, n-C14:0) (CLPNS140pp)
   2 Phosphatidylglycerol (ditetradecanoyl, n-C14:0) <-> Cardiolipin (tetratetradecanoyl, n-C14:0) + Glycerol  (periplasm)
   Genes: k141_13_11 or k141_188_163 or k141_37_17

95. Cardiolipin hydrolase (periplasm, n-C14:0) (CLPNH140pp)
   Cardiolipin (tetratetradecanoyl, n-C14:0) + H2O -> H+ + 1,2-ditetradecanoyl-sn-glycerol 3-phosphate + Phosphatidylglycerol (ditetradecanoyl, n-C14:0)  (periplasm)

96. Phosphatidate phosphatase (periplasmic, n-C14:0) (PAPA140pp)
   H2O + 1,2-ditetradecanoyl-sn-glycerol 3-phosphate -> 1,2-Diacyl-sn-glycerol (ditetradecanoyl, n-C14:0) + Phosphate  (periplasm)
   Genes: k141_198_31

97. Phospholipase A1 (phosphatidylglycerol, n-C14:0) (periplasm) (PLIPA1G140pp)
   H2O + Phosphatidylglycerol (ditetradecanoyl, n-C14:0) -> 2-Acyl-sn-glycero-3-phosphoglycerol (n-C14:0) + H+ + Tetradecanoate (n-C14:0)  (periplasm)
   Genes: k141_147_7

98. Cardiolipin synthase (periplasmic, n-C14:1) (CLPNS141pp)
   2 Phosphatidylglycerol (ditetradec-7-enoyl, n-C14:1) <-> Cardiolipin (tetratetradec-7-enoyl, n-C14:1) + Glycerol  (periplasm)
   Genes: k141_13_11 or k141_188_163 or k141_37_17

99. Cardiolipin hydrolase (periplasm, n-C14:1) (CLPNH141pp)
   Cardiolipin (tetratetradec-7-enoyl, n-C14:1) + H2O -> H+ + 1,2-ditetradec-7-enoyl-sn-glycerol 3-phosphate + Phosphatidylglycerol (ditetradec-7-enoyl, n-C14:1)  (periplasm)

100. Phospholipase A1 (phosphatidate, n-C14:1) (periplasm) (PLIPA1A141pp), EC 3.1.1.32
   H2O + 1,2-ditetradec-7-enoyl-sn-glycerol 3-phosphate -> 2-tetradec-7-enoyl-sn-glycerol 3-phosphate + Tetradecenoate (n-C14:1)  (periplasm)
   Genes: k141_147_7

101. Phospholipase A2 (phosphatidate, n-C14:1) (periplasm) (PLIPA2A141pp), EC 3.1.1.4
   H2O + 1,2-ditetradec-7-enoyl-sn-glycerol 3-phosphate -> 1-tetradec-7-enoyl-sn-glycerol 3-phosphate + H+ + Tetradecenoate (n-C14:1)  (periplasm)
   Genes: k141_147_7

102. Lysophospholipase L1 (2-acylglycerophosphotidate, n-C14:1) (periplasm) (LPLIPAL1A141pp), EC 3.1.1.5
   1-tetradec-7-enoyl-sn-glycerol 3-phosphate + H2O -> Glycerol 3-phosphate + H+ + Tetradecenoate (n-C14:1)  (periplasm)
   Genes: k141_41_119

103. Phospholipase A1 (phosphatidylglycerol, n-C14:1) (periplasm) (PLIPA1G141pp)
   H2O + Phosphatidylglycerol (ditetradec-7-enoyl, n-C14:1) -> 2-Acyl-sn-glycero-3-phosphoglycerol (n-C14:1) + H+ + Tetradecenoate (n-C14:1)  (periplasm)
   Genes: k141_147_7

104. Phospholipase A2 (phosphatidylglycerol, n-C14:1) (periplasm) (PLIPA2G141pp)
   H2O + Phosphatidylglycerol (ditetradec-7-enoyl, n-C14:1) -> 1-Acyl-sn-glycero-3-phosphoglycerol (n-C14:1) + H+ + Tetradecenoate (n-C14:1)  (periplasm)
   Genes: k141_147_7

105. Lysophospholipase L1 (2-acylglycerophosphoglycerol, n-C14:1) (periplasm) (LPLIPAL1G141pp)
   1-Acyl-sn-glycero-3-phosphoglycerol (n-C14:1) + H2O -> Glycerophosphoglycerol + H+ + Tetradecenoate (n-C14:1)  (periplasm)
   Genes: k141_41_119

106. Cardiolipin synthase (periplasmic, n-C16:0) (CLPNS160pp)
   2 Phosphatidylglycerol (dihexadecanoyl, n-C16:0) <-> Cardiolipin (tetrahexadecanoyl, n-C16:0) + Glycerol  (periplasm)
   Genes: k141_13_11 or k141_188_163 or k141_37_17

107. Cardiolipin hydrolase (periplasm, n-C16:0) (CLPNH160pp)
   Cardiolipin (tetrahexadecanoyl, n-C16:0) + H2O -> H+ + 1,2-dihexadecanoyl-sn-glycerol 3-phosphate + Phosphatidylglycerol (dihexadecanoyl, n-C16:0)  (periplasm)

108. Phosphatidate phosphatase (periplasmic, n-C16:0) (PAPA160pp), EC 3.1.3.4
   H2O + 1,2-dihexadecanoyl-sn-glycerol 3-phosphate -> 1,2-Diacyl-sn-glycerol (dihexadecanoyl, n-C16:0) + Phosphate  (periplasm)
   Genes: k141_198_31

109. Phospholipase A1 (phosphatidylglycerol, n-C16:0) (periplasm) (PLIPA1G160pp)
   H2O + Phosphatidylglycerol (dihexadecanoyl, n-C16:0) -> 2-Acyl-sn-glycero-3-phosphoglycerol (n-C16:0) + H+ + Hexadecanoate (n-C16:0)  (periplasm)
   Genes: k141_147_7

110. Cardiolipin synthase (periplasmic, n-C16:1) (CLPNS161pp)
   2 Phosphatidylglycerol (dihexadec-9-enoyl, n-C16:1) <-> Cardiolipin (tetrahexadec-9-enoyl, n-C16:1) + Glycerol  (periplasm)
   Genes: k141_13_11 or k141_188_163 or k141_37_17

111. Cardiolipin hydrolase (periplasm, n-C16:1) (CLPNH161pp)
   Cardiolipin (tetrahexadec-9-enoyl, n-C16:1) + H2O -> H+ + 1,2-dihexadec-9-enoyl-sn-glycerol 3-phosphate + Phosphatidylglycerol (dihexadec-9-enoyl, n-C16:1)  (periplasm)

112. Phospholipase A1 (phosphatidate, n-C16:1) (periplasm) (PLIPA1A161pp)
   H2O + 1,2-dihexadec-9-enoyl-sn-glycerol 3-phosphate -> 2-hexadec-9-enoyl-sn-glycerol 3-phosphate + Hexadecenoate (n-C16:1)  (periplasm)
   Genes: k141_147_7

113. Phospholipase A2 (phosphatidate, n-C16:1) (periplasm) (PLIPA2A161pp)
   H2O + 1,2-dihexadec-9-enoyl-sn-glycerol 3-phosphate -> 1-hexadec-9-enoyl-sn-glycerol 3-phosphate + H+ + Hexadecenoate (n-C16:1)  (periplasm)
   Genes: k141_147_7

114. Lysophospholipase L1 (2-acylglycerophosphotidate, n-C16:1) (periplasm) (LPLIPAL1A161pp)
   1-hexadec-9-enoyl-sn-glycerol 3-phosphate + H2O -> Glycerol 3-phosphate + H+ + Hexadecenoate (n-C16:1)  (periplasm)
   Genes: k141_41_119

115. Phospholipase A1 (phosphatidylglycerol, n-C16:1) (periplasm) (PLIPA1G161pp)
   H2O + Phosphatidylglycerol (dihexadec-9-enoyl, n-C16:1) -> 2-Acyl-sn-glycero-3-phosphoglycerol (n-C16:1) + H+ + Hexadecenoate (n-C16:1)  (periplasm)
   Genes: k141_147_7

116. Phospholipase A2 (phosphatidylglycerol, n-C16:1) (periplasm) (PLIPA2G161pp)
   H2O + Phosphatidylglycerol (dihexadec-9-enoyl, n-C16:1) -> 1-Acyl-sn-glycero-3-phosphoglycerol (n-C16:1) + H+ + Hexadecenoate (n-C16:1)  (periplasm)
   Genes: k141_147_7

117. Lysophospholipase L1 (2-acylglycerophosphoglycerol, n-C16:1) (periplasm) (LPLIPAL1G161pp)
   1-Acyl-sn-glycero-3-phosphoglycerol (n-C16:1) + H2O -> Glycerophosphoglycerol + H+ + Hexadecenoate (n-C16:1)  (periplasm)
   Genes: k141_41_119

118. Cardiolipin synthase (periplasmic, n-C18:0) (CLPNS180pp)
   2 Phosphatidylglycerol (dioctadecanoyl, n-C18:0) <-> Cardiolipin (tetraoctadecanoyl, n-C18:0) + Glycerol  (periplasm)
   Genes: k141_13_11 or k141_188_163 or k141_37_17

119. Cardiolipin hydrolase (periplasm, n-C18:0) (CLPNH180pp)
   Cardiolipin (tetraoctadecanoyl, n-C18:0) + H2O -> H+ + 1,2-dioctadecanoyl-sn-glycerol 3-phosphate + Phosphatidylglycerol (dioctadecanoyl, n-C18:0)  (periplasm)

120. Phosphatidate phosphatase (periplasmic, n-C18:0) (PAPA180pp)
   H2O + 1,2-dioctadecanoyl-sn-glycerol 3-phosphate -> 1,2-Diacyl-sn-glycerol (dioctadecanoyl, n-C18:0) + Phosphate  (periplasm)
   Genes: k141_198_31

121. Phospholipase A1 (phosphatidylglycerol, n-C18:0) (periplasm) (PLIPA1G180pp)
   H2O + Phosphatidylglycerol (dioctadecanoyl, n-C18:0) -> 2-Acyl-sn-glycero-3-phosphoglycerol (n-C18:0) + H+ + Octadecanoate (n-C18:0)  (periplasm)
   Genes: k141_147_7

122. Cardiolipin synthase (periplasmic, n-C18:1) (CLPNS181pp)
   2 Phosphatidylglycerol (dioctadec-11-enoyl, n-C18:1) <-> Cardiolipin (tetraoctadec-11-enoyl, n-C18:1) + Glycerol  (periplasm)
   Genes: k141_13_11 or k141_188_163 or k141_37_17

123. Cardiolipin hydrolase (periplasm, n-C18:1) (CLPNH181pp)
   Cardiolipin (tetraoctadec-11-enoyl, n-C18:1) + H2O -> H+ + 1,2-dioctadec-11-enoyl-sn-glycerol 3-phosphate + Phosphatidylglycerol (dioctadec-11-enoyl, n-C18:1)  (periplasm)

124. Phosphatidate phosphatase (periplasmic, n-C18:1) (PAPA181pp)
   H2O + 1,2-dioctadec-11-enoyl-sn-glycerol 3-phosphate -> 1,2-Diacyl-sn-glycerol (dioctadec-11-enoyl, n-C18:1) + Phosphate  (periplasm)
   Genes: k141_198_31

125. Phospholipase A1 (phosphatidylglycerol, n-C18:1) (periplasm) (PLIPA1G181pp)
   H2O + Phosphatidylglycerol (dioctadec-11-enoyl, n-C18:1) -> 2-Acyl-sn-glycero-3-phosphoglycerol (n-C18:1) + H+ + Octadecenoate (n-C18:1)  (periplasm)
   Genes: k141_147_7

126. Phosphatidylglycerol phosphate phosphatase (periplasm, n-C14:0) (PGPP140pp)
   H2O + Phosphatidylglycerophosphate (ditetradecanoyl, n-C14:0) -> Phosphatidylglycerol (ditetradecanoyl, n-C14:0) + Phosphate  (periplasm)
   Genes: k141_198_31 or k141_41_44

127. Phosphatidylglycerol phosphate phosphatase (periplasm, n-C14:1) (PGPP141pp)
   H2O + Phosphatidylglycerophosphate (ditetradec-7-enoyl, n-C14:1) -> Phosphatidylglycerol (ditetradec-7-enoyl, n-C14:1) + Phosphate  (periplasm)
   Genes: k141_198_31 or k141_41_44

128. Phosphatidylglycerol phosphate phosphatase (periplasm, n-C16:0) (PGPP160pp), EC 3.1.3.27
   H2O + Phosphatidylglycerophosphate (dihexadecanoyl, n-C16:0) -> Phosphatidylglycerol (dihexadecanoyl, n-C16:0) + Phosphate  (periplasm)
   Genes: k141_198_31 or k141_41_44

129. Phosphatidylglycerol phosphate phosphatase (periplasm, n-C16:1) (PGPP161pp), EC 3.1.3.27
   H2O + Phosphatidylglycerophosphate (dihexadec-9-enoyl, n-C16:1) -> Phosphatidylglycerol (dihexadec-9-enoyl, n-C16:1) + Phosphate  (periplasm)
   Genes: k141_198_31 or k141_41_44

130. Phosphatidylglycerol phosphate phosphatase (periplasm, n-C18:0) (PGPP180pp), EC 3.1.3.27
   H2O + Phosphatidylglycerophosphate (dioctadecanoyl, n-C18:0) -> Phosphatidylglycerol (dioctadecanoyl, n-C18:0) + Phosphate  (periplasm)
   Genes: k141_198_31 or k141_41_44

131. Phosphatidylglycerol phosphate phosphatase (periplasm, n-C18:1) (PGPP181pp), EC 3.1.3.27
   H2O + Phosphatidylglycerophosphate (dioctadec-11-enoyl, n-C18:1) -> Phosphatidylglycerol (dioctadec-11-enoyl, n-C18:1) + Phosphate  (periplasm)
   Genes: k141_198_31 or k141_41_44

132. Phospholipase A1 (phosphatidylethanolamine, n-C12:0) (periplasm) (PLIPA1E120pp)
   H2O + Phosphatidylethanolamine (didodecanoyl, n-C12:0) -> 2-Acyl-sn-glycero-3-phosphoethanolamine (n-C12:0) + Dodecanoate (n-C12:0) + H+  (periplasm)
   Genes: k141_147_7

133. Phospholipase A1 (phosphatidylethanolamine, n-C14:0) (periplasm) (PLIPA1E140pp)
   H2O + Phosphatidylethanolamine (ditetradecanoyl, n-C14:0) -> 2-Acyl-sn-glycero-3-phosphoethanolamine (n-C14:0) + H+ + Tetradecanoate (n-C14:0)  (periplasm)
   Genes: k141_147_7

134. Phospholipase A1 (phosphatidylethanolamine, n-C14:1) (periplasm) (PLIPA1E141pp)
   H2O + Phosphatidylethanolamine (ditetradec-7-enoyl, n-C14:1) -> 2-Acyl-sn-glycero-3-phosphoethanolamine (n-C14:1) + H+ + Tetradecenoate (n-C14:1)  (periplasm)
   Genes: k141_147_7

135. Phospholipase A1 (phosphatidylethanolamine, n-C16:0) (periplasm) (PLIPA1E160pp), EC 3.1.1.32
   H2O + Phosphatidylethanolamine (dihexadecanoyl, n-C16:0) -> 2-Acyl-sn-glycero-3-phosphoethanolamine (n-C16:0) + H+ + Hexadecanoate (n-C16:0)  (periplasm)
   Genes: k141_147_7

136. Phospholipase A1 (phosphatidylethanolamine, n-C16:1) (periplasm) (PLIPA1E161pp)
   H2O + Phosphatidylethanolamine (dihexadec-9enoyl, n-C16:1) -> 2-Acyl-sn-glycero-3-phosphoethanolamine (n-C16:1) + H+ + Hexadecenoate (n-C16:1)  (periplasm)
   Genes: k141_147_7

137. Phospholipase A1 (phosphatidylethanolamine, n-C18:0) (periplasm) (PLIPA1E180pp), EC 3.1.1.32
   H2O + Phosphatidylethanolamine (dioctadecanoyl, n-C18:0) -> 2-Acyl-sn-glycero-3-phosphoethanolamine (n-C18:0) + H+ + Octadecanoate (n-C18:0)  (periplasm)
   Genes: k141_147_7

138. Phospholipase A1 (phosphatidylethanolamine, n-C18:1) (periplasm) (PLIPA1E181pp)
   H2O + Phosphatidylethanolamine (dioctadec-11-enoyl, n-C18:1) -> 2-Acyl-sn-glycero-3-phosphoethanolamine (n-C18:1) + H+ + Octadecenoate (n-C18:1)  (periplasm)
   Genes: k141_147_7

139. Phospholipase A2 (phosphatidylethanolamine, n-C12:0) (periplasm) (PLIPA2E120pp)
   H2O + Phosphatidylethanolamine (didodecanoyl, n-C12:0) -> 1-Acyl-sn-glycero-3-phosphoethanolamine (n-C12:0) + Dodecanoate (n-C12:0) + H+  (periplasm)
   Genes: k141_147_7

140. Lysophospholipase L1 (2-acylglycerophosphoethanolamine, n-C12:0) (periplasm) (LPLIPAL1E120pp)
   1-Acyl-sn-glycero-3-phosphoethanolamine (n-C12:0) + H2O -> Dodecanoate (n-C12:0) + Sn-Glycero-3-phosphoethanolamine + H+  (periplasm)
   Genes: k141_41_119

141. Glycerophosphodiester phosphodiesterase (Glycerophosphoethanolamine) (GPDDA2pp), EC 3.1.4.2, 3.1.4.46
   Sn-Glycero-3-phosphoethanolamine + H2O -> Ethanolamine + Glycerol 3-phosphate + H+  (periplasm)
   Genes: k141_110_36

142. Phospholipase A2 (phosphatidylethanolamine, n-C14:1) (periplasm) (PLIPA2E141pp)
   H2O + Phosphatidylethanolamine (ditetradec-7-enoyl, n-C14:1) -> 1-Acyl-sn-glycero-3-phosphoethanolamine (n-C14:1) + H+ + Tetradecenoate (n-C14:1)  (periplasm)
   Genes: k141_147_7

143. Lysophospholipase L1 (2-acylglycerophosphoethanolamine, n-C14:1) (periplasm) (LPLIPAL1E141pp)
   1-Acyl-sn-glycero-3-phosphoethanolamine (n-C14:1) + H2O -> Sn-Glycero-3-phosphoethanolamine + H+ + Tetradecenoate (n-C14:1)  (periplasm)
   Genes: k141_41_119

144. Phospholipase A2 (phosphatidylethanolamine, n-C16:1) (periplasm) (PLIPA2E161pp)
   H2O + Phosphatidylethanolamine (dihexadec-9enoyl, n-C16:1) -> 1-Acyl-sn-glycero-3-phosphoethanolamine (n-C16:1) + H+ + Hexadecenoate (n-C16:1)  (periplasm)
   Genes: k141_147_7

145. Lysophospholipase L1 (2-acylglycerophosphoethanolamine, n-C16:1) (periplasm) (LPLIPAL1E161pp)
   1-Acyl-sn-glycero-3-phosphoethanolamine (n-C16:1) + H2O -> Sn-Glycero-3-phosphoethanolamine + H+ + Hexadecenoate (n-C16:1)  (periplasm)
   Genes: k141_41_119

146. CDP-Diacylglycerol pyrophostatase (n-C14:0) (CDAPPA140), EC 3.6.1.26
   CDP-1,2-ditetradecanoylglycerol + H2O -> CMP + 2 H+ + 1,2-ditetradecanoyl-sn-glycerol 3-phosphate  (cytosol)
   Genes: k141_149_50

147. CDP-diacylglycerol synthetase (n-C14:0) (DASYN140), EC 2.7.7.41
   CTP + H+ + 1,2-ditetradecanoyl-sn-glycerol 3-phosphate -> CDP-1,2-ditetradecanoylglycerol + Diphosphate  (cytosol)
   Genes: k141_193_27 or k141_65_39

148. Phosphatidate phosphatase (n-C14:0) (PAPA140)
   H2O + 1,2-ditetradecanoyl-sn-glycerol 3-phosphate -> 1,2-Diacyl-sn-glycerol (ditetradecanoyl, n-C14:0) + Phosphate  (cytosol)
   Genes: k141_198_31

149. Diacylglycerol kinase (n-C14:0) (DAGK140)
   1,2-Diacyl-sn-glycerol (ditetradecanoyl, n-C14:0) + ATP -> ADP + H+ + 1,2-ditetradecanoyl-sn-glycerol 3-phosphate  (cytosol)
   Genes: k141_195_35

150. CDP-Diacylglycerol pyrophostatase (n-C16:0) (CDAPPA160), EC 3.6.1.26
   CDP-1,2-dihexadecanoylglycerol + H2O -> CMP + 2 H+ + 1,2-dihexadecanoyl-sn-glycerol 3-phosphate  (cytosol)
   Genes: k141_149_50

151. CDP-diacylglycerol synthetase (n-C16:0) (DASYN160), EC 2.7.7.41
   CTP + H+ + 1,2-dihexadecanoyl-sn-glycerol 3-phosphate -> CDP-1,2-dihexadecanoylglycerol + Diphosphate  (cytosol)
   Genes: k141_193_27 or k141_65_39

152. Phosphatidate phosphatase (n-C16:0) (PAPA160), EC 3.1.3.4
   H2O + 1,2-dihexadecanoyl-sn-glycerol 3-phosphate -> 1,2-Diacyl-sn-glycerol (dihexadecanoyl, n-C16:0) + Phosphate  (cytosol)
   Genes: k141_198_31

153. Diacylglycerol kinase (n-C16:0) (DAGK160), EC 2.7.1.107
   1,2-Diacyl-sn-glycerol (dihexadecanoyl, n-C16:0) + ATP -> ADP + H+ + 1,2-dihexadecanoyl-sn-glycerol 3-phosphate  (cytosol)
   Genes: k141_195_35 or k141_221_41

154. CDP-Diacylglycerol pyrophostatase (n-C18:0) (CDAPPA180), EC 3.6.1.26
   CDP-1,2-dioctadecanoylglycerol + H2O -> CMP + 2 H+ + 1,2-dioctadecanoyl-sn-glycerol 3-phosphate  (cytosol)
   Genes: k141_149_50

155. CDP-diacylglycerol synthetase (n-C18:0) (DASYN180), EC 2.7.7.41
   CTP + H+ + 1,2-dioctadecanoyl-sn-glycerol 3-phosphate -> CDP-1,2-dioctadecanoylglycerol + Diphosphate  (cytosol)
   Genes: k141_193_27 or k141_65_39

156. Phosphatidate phosphatase (n-C18:0) (PAPA180)
   H2O + 1,2-dioctadecanoyl-sn-glycerol 3-phosphate -> 1,2-Diacyl-sn-glycerol (dioctadecanoyl, n-C18:0) + Phosphate  (cytosol)
   Genes: k141_198_31

157. Diacylglycerol kinase (n-C18:0) (DAGK180)
   1,2-Diacyl-sn-glycerol (dioctadecanoyl, n-C18:0) + ATP -> ADP + H+ + 1,2-dioctadecanoyl-sn-glycerol 3-phosphate  (cytosol)
   Genes: k141_195_35

158. CDP-Diacylglycerol pyrophostatase (n-C18:1) (CDAPPA181), EC 3.6.1.26
   CDP-1,2-dioctadec-11-enoylglycerol + H2O -> CMP + 2 H+ + 1,2-dioctadec-11-enoyl-sn-glycerol 3-phosphate  (cytosol)
   Genes: k141_149_50

159. CDP-diacylglycerol synthetase (n-C18:1) (DASYN181), EC 2.7.7.41
   CTP + H+ + 1,2-dioctadec-11-enoyl-sn-glycerol 3-phosphate -> CDP-1,2-dioctadec-11-enoylglycerol + Diphosphate  (cytosol)
   Genes: k141_193_27 or k141_65_39

160. Phosphatidate phosphatase (n-C18:1) (PAPA181)
   H2O + 1,2-dioctadec-11-enoyl-sn-glycerol 3-phosphate -> 1,2-Diacyl-sn-glycerol (dioctadec-11-enoyl, n-C18:1) + Phosphate  (cytosol)
   Genes: k141_198_31

161. Diacylglycerol kinase (n-C18:1) (DAGK181)
   1,2-Diacyl-sn-glycerol (dioctadec-11-enoyl, n-C18:1) + ATP -> ADP + H+ + 1,2-dioctadec-11-enoyl-sn-glycerol 3-phosphate  (cytosol)
   Genes: k141_195_35